L-lysine biosynthesis II in an organism or community that the file does not name
Subsystem of R_gnavus (DriesClose/Validation-PaRMMoSaHN), a genome-scale metabolic model of an organism or community that the file does not name. It holds 7 reactions and 7 genes.

1. ATP:L-aspartate 4-phosphotransferase, EC 2.7.2.4
   ATP + L-Aspartate <-> ADP + 4-Phospho-L-aspartate  (cytosol)
   Genes: BPNJPA_10380
   KEGG R00480; MetaNetX MNXR96085

2. L-Aspartate-4-semialdehyde:NADP+ oxidoreductase (phosphorylating), EC 1.2.1.11
   Phosphate + NADP + L-Aspartate4-semialdehyde <-> H+ + NADPH + 4-Phospho-L-aspartate  (cytosol)
   Genes: BPNJPA_05035
   KEGG R02291; MetaNetX MNXR96039

3. L-Aspartate-4-semialdehyde hydro-lyase (adding pyruvate and cyclizing), EC 4.3.3.7, 4.2.1.52
   Pyruvate + L-Aspartate4-semialdehyde -> H2O + H+ + (2S,4S)-4-Hydroxy-2,3,4,5-tetrahydrodipicolinate  (cytosol)
   Genes: BPNJPA_10430

4. 2,3,4,5-Tetrahydrodipicolinate:NAD+ oxidoreductase, EC 1.17.1.8, 1.3.1.26
   H+ + NADH + (2S,4S)-4-Hydroxy-2,3,4,5-tetrahydrodipicolinate -> H2O + NAD + tetrahydrodipicolinate  (cytosol)
   Genes: BPNJPA_10425

5. 2,3,4,5-Tetrahydrodipicolinate:NADP+ oxidoreductase, EC 1.17.1.8, 1.3.1.26
   H+ + NADPH + (2S,4S)-4-Hydroxy-2,3,4,5-tetrahydrodipicolinate -> H2O + NADP + tetrahydrodipicolinate  (cytosol)
   Genes: BPNJPA_10425

6. LL-2,6-Diaminoheptanedioate 2-epimerase, EC 5.1.1.7
   LL-2,6-Diaminopimelate <-> meso-2,6-Diaminopimelate  (cytosol)
   Genes: BPNJPA_12085 or BPNJPA_13435
   KEGG R02735; MetaNetX MNXR97143

7. meso-2,6-diaminoheptanedioate carboxy-lyase (L-lysine-forming), EC 4.1.1.20
   H+ + meso-2,6-Diaminopimelate -> CO2 + L-Lysine  (cytosol)
   Genes: BPNJPA_08910
   KEGG R00451; MetaNetX MNXR97141